One subsystem of EMBL GEMs Streptomyces tsukubensis NRRL18488, a genome-scale metabolic model of Streptomyces tsukubensis NRRL18488: 10 reactions and 7 genes.
The model file names no subsystems; reactions are grouped by the subsystem or pathway that their identifiers have in BiGG, VMH, KEGG or MetaCyc, so a group may be only a fragment of its pathway.

1. Glycolaldehyde dehydrogenase, EC 1.2.1.21
   Glycolaldehyde + H2O + NAD+ → Glycolate + 2 H+ + NADH  (cytosol)
   Genes: B7R87_RS30595 or B7R87_RS18570

2. 2-amino-4-hydroxy-6-hydroxymethyldihydropteridine diphosphokinase
   ATP + 2 Amino 4 hydroxy 6 hydroxymethyl 7 8 dihydropteridine → AMP + H+ + 2 Amino 4 hydroxy 6 hydroxymethyl 7 8 dihydropteridine diphosphate  (cytosol)
   Genes: folK

3. Dihydropteroate synthase, EC 2.5.1.15
   4-Aminobenzoate + 2 Amino 4 hydroxy 6 hydroxymethyl 7 8 dihydropteridine diphosphate → Dihydropteroate + Diphosphate  (cytosol)
   Genes: folP or folP

4. Methylenetetrahydrofolate dehydrogenase (NADP), EC 1.5.1.5
   5,10-Methylenetetrahydrofolate + NADP+ ⇌ 5,10-Methenyltetrahydrofolate + NADPH  (cytosol)
   Genes: B7R87_RS20670

5. Methenyltetrahydrofolate cyclohydrolase, EC 3.5.4.9
   H2O + 5,10-Methenyltetrahydrofolate ⇌ 10-Formyltetrahydrofolate + H+  (cytosol)
   Genes: B7R87_RS20670

6. Formyltetrahydrofolate deformylase, EC 3.5.1.10
   10-Formyltetrahydrofolate + H2O → Formate + H+ + 5,6,7,8-Tetrahydrofolate  (cytosol)
   Genes: purU

7. Methylenetetrahydrofolate dehydrogenase  NAD, EC 1.5.1.15
   5,10-Methylenetetrahydrofolate + NAD+ → 5,10-Methenyltetrahydrofolate + NADH  (cytosol)
   Genes: B7R87_RS20670

8. 5,10-methylenetetrahydrofolate reductase (NADH), EC 1.5.1.20
   2 H+ + 5,10-Methylenetetrahydrofolate + NADH → 5-Methyltetrahydrofolate + NAD+  (cytosol)
   Genes: metF

9. 5,10-methylenetetrahydrofolate reductase (NADH), EC 1.5.1.20
   H+ + 5,10-Methylenetetrahydrofolate + NADH → 5-Methyltetrahydrofolate + NAD+  (cytosol)
   Genes: metF

10. 5 10 methylenetetrahydrofolatereductase  NADPH, EC 1.5.1.20
   2 H+ + 5,10-Methylenetetrahydrofolate + NADPH → 5-Methyltetrahydrofolate + NADP+  (cytosol)
   Genes: metF

Subsystem: Folate Metabolism